Pathway: Folate biosynthesis - Rhizobium sp. SL42
KEGG pathway rhiu00790
Organism: Rhizobium sp. SL42 (Prokaryotes > Bacteria > Alphaproteobacteria > Rhizobium)
The steps and any description are KEGG's general ones. This genome's genes are matched to them by orthology.
Only part of this genome's gene assignments is listed here.
Class: Metabolism > Metabolism of cofactors and vitamins

[Reactions]
* GTP => 2,5-Diamino-6-(5-phospho-D-ribosylamino)pyrimidin-4(3H)-one. GTP + 4 H2O <=> Formate + 2,5-Diamino-6-(5-phospho-D-ribosylamino)pyrimidin-4(3H)-one + 2 Orthophosphate (R00425, EC 3.5.4.25). Catalysed by 3,4-dihydroxy 2-butanone 4-phosphate synthase / GTP cyclohydrolase II: ribB (IM739_07615).
* GTP => (8S)-3',8-Cyclo-7,8-dihydroguanosine 5'-triphosphate. GTP + S-Adenosyl-L-methionine + Reduced acceptor <=> (8S)-3',8-Cyclo-7,8-dihydroguanosine 5'-triphosphate + 5'-Deoxyadenosine + L-Methionine + Acceptor (R09394, EC 4.1.99.22). Catalysed by GTP 3',8-cyclase: moaA (IM739_14180).
* Molybdopterin => Adenylated molybdopterin. ATP + Molybdopterin <=> Diphosphate + Adenylated molybdopterin (R09726, EC 2.7.7.75). Catalysed by molybdopterin adenylyltransferase: moaB (IM739_07140).
